Cyanoamino acid metabolism in Staphylococcus sp. SM9054
Subsystem of 2807624.3 (emmamglass/PATHGENN), a genome-scale metabolic model of Staphylococcus sp. SM9054. It holds 3 reactions and 2 genes.
The model file names no subsystems; reactions are grouped by the subsystem or pathway that their identifiers have in BiGG, VMH, KEGG or MetaCyc, so a group may be only a fragment of its pathway.
Identifiers like sau:SA0202 are KEGG genes, often of other species, which seem to stand in for this genome's matching genes.

reaction | equation | compartment | EC | gene rule | PMID
(5-Glutamyl)-peptide:amino-acid 5-glutamyltransferase | L-3-Cyanoalanine + L-Glutamate <=> gamma-Glutamyl-beta-cyanoalanine + H2O | cytosol | 2.3.2.2 | sau:SA0202 | -
(R)-Prunasin beta-D-glucohydrolase | H2O + (R)-Prunasin <=> Mandelonitrile + ALPHA-D-GLUCOSE | cytosol | 3.2.1.118 | mfol:DXT68_14260 | -
amygdalin beta-glucosidase | (R)-Prunasin + ALPHA-D-GLUCOSE <=> (R)-Amygdalin + H2O | cytosol | 3.2.1.117 | mfol:DXT68_14260 | -

Genes: sau:SA0202, mfol:DXT68_14260